Inositol phosphate metabolism in Bordetella parapertussis (strain Bpp5)
Subsystem of Path2Models BMID000000142348, a genome-scale metabolic model of Bordetella parapertussis (strain Bpp5). It holds 6 reactions and 6 genes.
The model assigns no subsystems; reactions are grouped by the KEGG pathway of their KEGG reaction, so a group may be only a fragment of its pathway. Arrows are two-way because the pipeline did not curate directions.

1. D-glyceraldehyde-3-phosphate aldose-ketose-isomerase (MNXR5115_i), EC 5.3.1.1
   glycerone phosphate <=> D-glyceraldehyde 3-phosphate  (intracellular)
   Genes: BN117_3389

2. 1D-myo-Inositol 3-phosphate phosphohydrolase (MNXR3546_i), EC 3.1.3.25
   H2O + 1D-myo-inositol 3-phosphate(2-) <=> myo-inositol + phosphate  (intracellular)
   Genes: BN117_0956 or BN117_1432

3. 1D-myo-Inositol 4-phosphate phosphohydrolase (MNXR3547_i), EC 3.1.3.25
   H2O + 1D-myo-inositol 4-phosphate(2-) <=> myo-inositol + phosphate  (intracellular)
   Genes: BN117_0956 or BN117_1432

4. 1D-myo-Inositol 1-phosphate phosphohydrolase (MNXR3542_i), EC 3.1.3.25
   H2O + 1D-myo-inositol 1-phosphate(2-) <=> myo-inositol + phosphate  (intracellular)
   Genes: BN117_0956 or BN117_1432

5. 3-Oxopropanoate:NAD+ oxidoreductase (decarboxylating, CoA-acetylating) (MNXR3607_i), EC 1.2.1.-, 1.2.1.18, 1.2.1.27
   CoA + 3-oxopropanoate + NAD(+) <=> NADH(2-) + CO(2) + acetyl-CoA(4-)  (intracellular)
   Genes: BN117_0814 or BN117_2671 or BN117_3245

6. 3-Oxopropanoate:NADP+ oxidoreductase (decarboxylating, CoA-acetylating) (MNXR5704_i), EC 1.2.1.-, 1.2.1.18
   CO(2) + acetyl-CoA(4-) + NADPH <=> CoA + 3-oxopropanoate + NADP(+)  (intracellular)
   Genes: BN117_0814 or BN117_2671 or BN117_3245